AGORA2 Blautia torques ERR1203943: Thiamine metabolism
Organism: Blautia torques ERR1203943
8 reactions and 12 genes.

reaction | equation | compartment | EC | gene rule | PMID
AHMMPS: 4-amino-5-hydroxymethyl-2-methylpyrimidine synthetase | 5-amino-1-(5-phospho-D-ribosyl)imidazole + Water → 4-Amino-5-hydroxymethyl-2-methylpyrimidine + glycolaldehyde + 0.5 O2 + hydrogenphosphate | cytosol | - | ERR1203943.contigs.RAST.CDS.1205 | -
HMPK1: hydroxymethylpyrimidine kinase (ATP) | 4-Amino-5-hydroxymethyl-2-methylpyrimidine + ATP → 4-Amino-2-methyl-5-phosphomethylpyrimidine + ADP + proton | cytosol | 2.7.1.49 | ERR1203943.contigs.RAST.CDS.893 | -
PMPK: phosphomethylpyrimidine kinase | 4-Amino-2-methyl-5-phosphomethylpyrimidine + ATP → 2-Methyl-4-amino-5-hydroxymethylpyrimidine diphosphate + ADP | cytosol | 2.7.4.7 | ERR1203943.contigs.RAST.CDS.893 | -
TMPPP: thiamine-phosphate diphosphorylase | 2-Methyl-4-amino-5-hydroxymethylpyrimidine diphosphate + 4-Methyl-5-(2-phosphoethyl)-thiazole + proton → Diphosphate + Thiamin monophosphate | cytosol | 2.5.1.3 | ERR1203943.contigs.RAST.CDS.1779 | -
AMPMS2: 4-amino-2-methyl-5-phosphomethylpyrimidine synthetase | 5-amino-1-(5-phospho-D-ribosyl)imidazole + Water + Nicotinamide adenine dinucleotide → 4-Amino-2-methyl-5-phosphomethylpyrimidine + 2 Formate + 3 proton + Nicotinamide adenine dinucleotide - reduced | cytosol | - | - | -
HETZK: hydroxyethylthiazole kinase | 4-Methyl-5-(2-hydroxyethyl)-thiazole + ATP → 4-Methyl-5-(2-phosphoethyl)-thiazole + ADP + proton | cytosol | 2.7.1.50 | ERR1203943.contigs.RAST.CDS.1778 | -
THZPSN: thiazole phosphate synthesis | ATP + L-cysteine + 1-deoxy-D-xylulose 5-phosphate + L-tyrosine → 4-Hydroxy-benzyl alcohol + 4-Methyl-5-(2-phosphoethyl)-thiazole + L-alanine + AMP + Carbon dioxide + Water + proton + Diphosphate | cytosol | - | ERR1203943.contigs.RAST.CDS.1258 and ERR1203943.contigs.RAST.CDS.2643 and ERR1203943.contigs.RAST.CDS.1260 and ERR1203943.contigs.RAST.CDS.1259 and unknown gene and (ERR1203943.contigs.RAST.CDS.570 or ERR1203943.contigs.RAST.CDS.2414 or ERR1203943.contigs.RAST.CDS.2644) | -
TMDPK: Thiamin Pyrophosphokinase (Ec 2.7.6.2) | ATP + Thiamin → AMP + proton + Thiamine diphosphate | cytosol | 2.7.6.2 | ERR1203943.contigs.RAST.CDS.870 | -

Genes: ERR1203943.contigs.RAST.CDS.1205, ERR1203943.contigs.RAST.CDS.1778, ERR1203943.contigs.RAST.CDS.893, ERR1203943.contigs.RAST.CDS.1258, ERR1203943.contigs.RAST.CDS.2643, ERR1203943.contigs.RAST.CDS.1260, ERR1203943.contigs.RAST.CDS.1259, ERR1203943.contigs.RAST.CDS.570, ERR1203943.contigs.RAST.CDS.2414, ERR1203943.contigs.RAST.CDS.2644, ERR1203943.contigs.RAST.CDS.870, ERR1203943.contigs.RAST.CDS.1779